AGORA2 Escherichia coli 2722950: Beta-alanine metabolism
Organism: Escherichia coli 2722950
8 reactions and 15 genes.

- 4-Aminobutanal + H2O + NAD+ → 4-Aminobutanoate + 2 H+ + NADH in the cytosol. Aminobutyraldehyde Dehydrogenase (EC 1.2.1.-, 1.2.1.19, 1.2.1.3), encoded by (WP_000153502.1 or WP_001414278.1) or EC2722950_RS08915 or (EC2722950_RS19960 or WP_000799956.1) or EC2722950_RS08815.
- 4-Aminobutanal + H2O + NADP+ ⇌ 4-Aminobutanoate + 2 H+ + NADPH in the cytosol. 4-Aminobutyraldehyde:nad[c]+ oxidoreductase (EC 1.2.1.3), encoded by WP_001414278.1 or WP_000153502.1.
- L-aspartate + H+ → beta-alanine + CO2 in the cytosol. Aspartate 1-Decarboxylase (EC 4.1.1.11, 4.1.1.15), encoded by 1116121.3.347.peg.
- Anserine + H2O ⇌ 3-Methylhistidine + beta-alanine in the cytosol. beta-Alanyl-N(pai)-methyl-L-histidine hydrolase, encoded by WP_000444561.1.
- beta-Alanopine + H2O + NAD+ ⇌ beta-alanine + H+ + NADH + Pyruvate in the cytosol. N-(D-1-carboxyethyl)-beta-alanine:NAD+ oxidoreductase(beta-alanine-forming), encoded by EC2722950_RS01515 or WP_001737843.1.
- H2O + N-Acetyl-beta-alanine ⇌ Acetate + beta-alanine in the cytosol. N-Acetyl-beta-alanine amidohydrolase, encoded by WP_001737900.1 or EC2722950_RS04800 or WP_001326623.1.
- beta-Alanyl-CoA ⇌ H+ + Ammonium + acryloyl-CoA(4-) in the cytosol. beta-Alanyl-CoA cmmonia-lyase, encoded by WP_001230087.1 or EC2722950_RS22735.
- beta-Aminopropion aldehyde + H2O + NAD+ → beta-alanine + 2 H+ + NADH in the cytosol. Beta-Aminopropion Aldehyde:NAD+ Oxidoreductase, encoded by (WP_001414278.1 or WP_000153502.1) or EC2722950_RS08815.